One subsystem of Model Exported from COBRA Toolbox (hongzhonglu/yeast_GEM_multi_omics_analysis), a genome-scale metabolic model of Saccharomyces cerevisiae S288C: 10 reactions and 10 genes.

1. 2-dehydropantoate 2-reductase
   2-dehydropantoate + H+ + NADPH -> (R)-pantoate + NADP(+)  (cytoplasm)
   Genes: PAN5

2. pantothenate synthase
   (R)-pantoate + ATP + beta-alanine -> (R)-pantothenate + AMP + diphosphate + H+  (cytoplasm)
   Genes: PAN6

3. pantothenate kinase
   (R)-pantothenate + ATP -> (R)-4'-phosphopantothenic acid + ADP + H+  (cytoplasm)
   Genes: CAB1

4. phosphopantothenate-cysteine ligase
   (R)-4'-phosphopantothenic acid + CTP + L-cysteine -> CMP + diphosphate + H+ + N-[(R)-4-phosphonopantothenoyl]-L-cysteine  (cytoplasm)
   Genes: CAB2

5. phosphopantothenoylcysteine decarboxylase
   H+ + N-[(R)-4-phosphonopantothenoyl]-L-cysteine -> CO2 + pantetheine 4'-phosphate  (cytoplasm)
   Genes: CAB3 and SIS2 and VHS3

6. pantetheine-phosphate adenylyltransferase
   ATP + H+ + pantetheine 4'-phosphate -> 3'-dephospho-CoA + diphosphate  (cytoplasm)
   Genes: CAB4

7. dephospho-CoA kinase
   3'-dephospho-CoA + ATP -> ADP + CoA + H+  (cytoplasm)
   Genes: CAB5

8. 3-methyl-2-oxobutanoate hydroxymethyltransferase
   3-methyl-2-oxobutanoate + 5,10-methylenetetrahydrofolate + H2O -> 2-dehydropantoate + THF  (cytoplasm)
   Genes: ECM31

9. panthetheine-phosphate adenylyltransferase
   ATP + H+ + pantetheine 4'-phosphate -> 3'-dephospho-CoA + diphosphate  (cytoplasm)

10. dephospho-CoA kinase
   3'-dephospho-CoA + ATP -> ADP + CoA + H+  (cytoplasm)
   Genes: CAB5

Subsystem: Pantothenate and coa biosynthesis